blankName (saracardoso/Metabolic_Models): Glycine, serine and threonine metabolism
Organism: Homo sapiens
63 reactions and 50 genes.

1. MAR00457, EC 2.7.1.31
   ATP + glycerate => 3-phospho-D-glycerate + ADP + H+  (cytosol)
   Genes: GLYCTK
   Evidence: PMID 16753811, 216417, 2537226, 6252205

2. MAR03839, EC 1.1.1.95
   3-phospho-D-glycerate + NAD+ <=> 3-phosphonooxypyruvate + H+ + NADH  (cytosol)
   Genes: PHGDH or UBAC2
   Evidence: PMID 14645240

3. MAR03841, EC 2.6.1.52
   3-phosphonooxypyruvate + glutamate <=> 3-phosphoserine + AKG  (cytosol)
   Genes: PSAT1
   Evidence: PMID 12633500, 6089514

4. MAR03843, EC 3.1.3.3
   3-phosphoserine + H2O => Pi + serine  (cytosol)
   Genes: VPS29 or PSPH
   Evidence: PMID 4307821 Closed in the default model.

5. MAR03845, EC 2.1.2.1
   serine + THF <=> 5,10-methylene-THF + glycine + H2O  (cytosol)
   Genes: SHMT1
   Evidence: PMID 10762066, 6821365, 8505317

6. MAR03901, EC 2.1.1.20
   glycine + SAM => H+ + SAH + sarcosine  (cytosol)
   Genes: GNMT
   Evidence: PMID 9597750

7. MAR04700, EC 1.5.8.4
   formaldehyde + H+ + NADPH + sarcosine <=> dimethylglycine + H2O + NADP+  (cytosol)
   Genes: PDPR or DMGDH

8. MAR04582, EC 2.1.4.1
   arginine + glycine => guanidinoacetate + ornithine  (cytosol)
   Genes: GATM
   Evidence: PMID 15465786, 9148748 Closed in the default model.

9. Formation of Hexanoyl-Glycine, EC 2.3.1.13
   glycine + hexanoyl-CoA => CoA + H+ + Hexanoyl-Glycine  (cytosol)
   Genes: GLYAT
   Evidence: PMID 500826, 8283379, 22133302, 8725270 Closed in the default model.

10. Formation of Suberyl-Glycine, EC 2.3.1.13
   glycine + Suberyl Coenzyme A => CoA + H+ + Suberyl-Glycine  (cytosol)
   Genes: GLYAT
   Evidence: PMID 2775902, 947635 Closed in the default model.

11. MAR03883, EC 4.3.1.17, 4.3.1.19
   serine => H+ + NH3 + pyruvate  (cytosol)
   Genes: SDS or SDSL or SRR
   Evidence: PMID 4433562 Closed in the default model.

12. MAR04198, EC 2.6.1.51
   pyruvate + serine => alanine + hydroxypyruvate  (cytosol)
   Genes: AGXT
   Evidence: PMID 10347152, 6469715

13. MAR04200, EC 4.3.1.17, 4.3.1.19
   serine => dehydroalanine + H2O  (cytosol)
   Genes: SDS or SDSL or SRR
   Evidence: PMID 4433562 Closed in the default model.

14. MAR03974, EC 4.3.1.17, 4.3.1.19
   dehydroalanine + H2O => H+ + NH3 + pyruvate  (cytosol)
   Genes: SDS or SDSL or SRR
   Evidence: PMID 15618015, 4156834 Closed in the default model.

15. MAR00460, EC 2.7.1.31
   ATP + glycerate => 3-phospho-D-glycerate + ADP + H+  (mitochondria)
   Genes: GLYCTK
   Evidence: PMID 16753811, 216417, 2537226, 6252205

16. MAR03750, EC 2.3.1.13
   CoA + H+ + isobutyrylglycine <=> glycine + isobutyryl-CoA  (mitochondria)
   Genes: GLYAT or GLYATL2 or GLYATL1
   Evidence: PMID 3707752

17. MAR03771, EC 2.3.1.13
   CoA + H+ + isovalerylglycine <=> glycine + isovaleryl-CoA  (mitochondria)
   Genes: GLYAT or GLYATL2 or GLYATL1
   Evidence: PMID 3707752

18. MAR03782, EC 2.3.1.13
   2-methylbutyryl-CoA + glycine <=> 2-methylbutyrylglycine + CoA + H+  (mitochondria)
   Genes: GLYAT or GLYATL2 or GLYATL1
   Evidence: PMID 3707752

19. MAR03847, EC 2.3.1.29
   CoA + L-2-amino-3-oxobutanoic acid <=> acetyl-CoA + glycine  (mitochondria)
   Genes: GCAT

20. Acetylation of Glycine
   acetyl-CoA + glycine => CoA + H+ + Acetyl-Glycine  (mitochondria)
   Evidence: PMID 24816252

21. Acetylation of Threonine
   acetyl-CoA + threonine => CoA + H+ + Acetyl-Threonine  (mitochondria)
   Evidence: PMID 24816252 Closed in the default model.

22. Acetylation of Homoserine
   acetyl-CoA + homoserine => CoA + H+ + Acetylhomoserine  (mitochondria)
   Evidence: PMID 24816252 Closed in the default model.

23. MAR03939, EC 2.3.1.37
   2-amino-3-oxoadipate + CoA <=> glycine + succinyl-CoA  (mitochondria)
   Genes: ALAS1 or ALAS2 or CPNE7
   Evidence: PMID 7592562

24. MAR04742, EC 2.3.1.37
   glycine + H+ + succinyl-CoA => 5-aminolevulinate + CO2 + CoA  (mitochondria)
   Genes: ALAS1 or ALAS2 or CPNE7
   Evidence: PMID 7592562

25. MAR04792, EC 2.1.2.1
   5,10-methylene-THF + glycine + H2O <=> serine + THF  (mitochondria)
   Genes: SHMT2
   Evidence: PMID 10762066, 6821365, 8505317

26. MAR08434, EC 1.8.1.4, 2.1.2.10
   S-aminomethyldihydrolipoamide + THF => 5,10-methylene-THF + dihydrolipoamide + H+ + NH3  (mitochondria)
   Genes: DLD and GCSH and AMT and GLDC

27. MAR06409, EC 1.8.1.4, 2.1.2.10
   H+ + lipoamide + NADH <=> dihydrolipoamide + NAD+  (mitochondria)
   Genes: DLD and GCSH and AMT and GLDC
   Evidence: PMID 2643922

28. MAR08436, EC 1.8.1.4, 2.1.2.10
   S-aminomethyldihydrolipoylprotein + THF => 5,10-methylene-THF + dihydrolipoylprotein + H+ + NH3  (mitochondria)
   Genes: DLD and GCSH and AMT and GLDC

29. MAR08437, EC 1.8.1.4, 2.1.2.10
   H+ + lipoylprotein + NADH <=> dihydrolipoylprotein + NAD+  (mitochondria)
   Genes: DLD and GCSH and AMT and GLDC

30. MAR08433, EC 1.8.1.4, 2.1.2.10
   glycine + H+ + lipoamide => CO2 + S-aminomethyldihydrolipoamide  (mitochondria)
   Genes: DLD and GCSH and AMT and GLDC

31. MAR08435, EC 1.4.4.2
   glycine + H+ + lipoylprotein => CO2 + S-aminomethyldihydrolipoylprotein  (mitochondria)
   Genes: DLD and GCSH and AMT and GLDC

32. Formation of Propionyl-Glycine, EC 2.3.1.13
   glycine + propanoyl-CoA => CoA + H+ + Propionyl-Glycine  (mitochondria)
   Genes: GLYAT Closed in the default model.

33. Formation of Tiglylglycine, EC 2.3.1.13
   glycine + tiglyl-CoA => CoA + H+ + Tiglyl Glycine  (mitochondria)
   Genes: GLYAT Closed in the default model.

34. MAR03770, EC 1.3.8.5
   3-methylcrotonyl-CoA + FADH2 <=> FAD + isovaleryl-CoA  (mitochondria)
   Genes: ACADSB

35. MAR03752, EC 1.3.8.5
   FADH2 + methacrylyl-CoA <=> FAD + isobutyryl-CoA  (mitochondria)
   Genes: ACADSB

36. MAR03772, EC 2.3.1.13
   3-methylcrotonoylglycine + CoA + H+ => 3-methylcrotonyl-CoA + glycine  (mitochondria)
   Genes: GLYAT or GLYATL2 or GLYATL1
   Evidence: PMID 657530, 11406611 Closed in the default model.

37. MAR03784, EC 1.3.8.5
   2-methylbutyryl-CoA + FAD <=> FADH2 + tiglyl-CoA  (mitochondria)
   Genes: ACADSB

38. MAR03849, EC 1.5.3.1, 1.5.99.1
   H2O + O2 + sarcosine => formaldehyde + glycine + H2O2  (peroxisome)
   Genes: SARDH or PIPOX Closed in the default model.

39. MAR04789, EC 1.4.3.3
   glycine + H2O + O2 => glyoxalate + H+ + H2O2 + NH3  (peroxisome)
   Genes: DAO Closed in the default model.

40. MAR04791, EC 2.6.1.44
   alanine + glyoxalate => glycine + pyruvate  (peroxisome)
   Genes: AGXT

41. MAR04467, EC 2.6.1.51
   pyruvate + serine => alanine + hydroxypyruvate  (peroxisome)
   Genes: AGXT Closed in the default model.

42. MAR03852, EC 1.4.3.21
   aminoacetone + H2O + O2 => H+ + H2O2 + methylglyoxal + NH3  (cytosol)
   Genes: AOC3 Closed in the default model.

43. MAR03856, EC 1.1.1.79, 1.1.1.81
   H+ + methylglyoxal + NADH => D-lactaldehyde + NAD+  (cytosol)
   Genes: GRHPR

44. MAR03860
   H+ + L-2-amino-3-oxobutanoic acid => aminoacetone + CO2  (mitochondria)

45. MAR04199, EC 3.5.1.14
   H2O + N-acetyl-L-alanine => acetate + alanine  (cytosol)
   Genes: ABHD14A-ACY1 or ACY1
   Evidence: PMID 9518469 Closed in the default model.

46. MAR04584, EC 2.7.3.2
   ATP + creatine <=> ADP + creatine-phosphate + H+  (cytosol)
   Genes: CKM or CKMT2 or CKB or CKMT1A or CKMT1B

47. MAR04696, EC 1.1.99.1
   choline + NAD+ => betaine_aldehyde + H+ + NADH  (cytosol)
   Genes: CHDH

48. MAR04697, EC 1.2.1.8
   betaine_aldehyde + H2O + NAD+ => betaine + 2 H+ + NADH  (cytosol)
   Genes: ALDH7A1
   Evidence: PMID 10505788, 7646513 Closed in the default model.

49. MAR04699, EC 2.1.1.5
   betaine + homocysteine => dimethylglycine + methionine  (cytosol)
   Genes: BHMT2 or BHMT Closed in the default model.

50. MAR04698, EC 1.2.1.8
   betaine_aldehyde + H2O + NADP+ => betaine + 2 H+ + NADPH  (cytosol)
   Genes: ALDH7A1
   Evidence: PMID 10505788, 7646513

51. MAR04788, EC 2.6.1.44
   alanine + glyoxalate => glycine + pyruvate  (mitochondria)
   Genes: AGXT2 or AGXT Closed in the default model.

52. MAR08439, EC 1.5.8.4
   dimethylglycine + FAD + H2O => FADH2 + formaldehyde + sarcosine  (mitochondria)
   Genes: DMGDH Closed in the default model.

53. MAR08441, EC 1.1.99.1
   choline + FAD => betaine_aldehyde + FADH2  (mitochondria)
   Genes: CHDH Closed in the default model.

54. MAR08440, EC 1.2.1.8
   betaine_aldehyde + H2O + NAD+ => betaine + 2 H+ + NADH  (mitochondria)
   Genes: ALDH7A1 Closed in the default model.

55. MAR09718, EC 2.7.1.39
   ATP + homoserine => ADP + H+ + O-phospho-L-homoserine  (cytosol)

56. MAR09486, EC 4.2.3.1
   H2O + O-phospho-L-homoserine => Pi + threonine  (cytosol)
   Genes: THNSL1

57. MAR04284
   threonine => acetaldehyde + glycine  (cytosol) Closed in the default model.

58. MAR04348, EC 4.3.1.19
   threonine => 2-oxobutyrate + H+ + NH3  (cytosol)
   Genes: SDS or SDSL Closed in the default model.

59. MAR08442, EC 1.2.7.2
   2-oxobutyrate + CoA + NAD+ => CO2 + NADH + propanoyl-CoA  (cytosol) Closed in the default model.

60. MAR05392, EC 6.3.2.17
   6 ATP + 6 glutamate + THF => 6 ADP + 6 H+ + 6 Pi + THF-hexaglutamate  (cytosol)
   Genes: FPGS
   Evidence: PMID 16859665, 2645826, 2695555, 7027025, 7142207

61. MAR05393, EC 3.4.19.9
   6 H2O + THF-hexaglutamate => 6 glutamate + THF  (cytosol)
   Genes: GGH
   Evidence: PMID 12909365, 16859665

62. MAR07702, EC 1.1.1.79, 1.1.1.81
   glyoxalate + H+ + NADPH <=> glycolate + NADP+  (cytosol)
   Genes: GRHPR

63. MAR07703, EC 1.1.3.15
   glycolate + O2 => glyoxalate + H2O2  (cytosol)
   Genes: HAO1 or HAO2 Closed in the default model.